# Sulfur cycle - Lacimicrobium alkaliphilum
KEGG pathway lal01320
Organism: Lacimicrobium alkaliphilum (Prokaryotes > Bacteria > other Gammaproteobacteria > Lacimicrobium)
Projected from a reference pathway through KEGG orthologs, so not all of it need apply to this organism.
Class: Pathway map

Sulfur is one of the six most common chemical elements CHNOPS that constitute living organisms. This map shows a biogeochemical cycle of sulfur compounds and how different microorganisms are responsible for chemical transformations under different environments including atmospheric, hydrospheric and lithospheric environments. Details of chemical reactions and responsible enzymes are shown in map00920 for Sulfur metabolism. Here chemical transformations are represented by KEGG modules, including sulfur reduction from elemental sulfur to hydrogen sulfide by sulfur-reducing bacteria and archaea, sulfide oxidation from hydrogen sulfide to elemental sulfur by sulfur-oxidizing phototrophs, sulfur oxidataion from thiosulfate to sulfate by sulfur-oxidizing chemotrophs, dissimilatory sulfate reduction by sulfate-reducing bacteria and archaea, and assimilatory sulfate reduction by both prokaryotes and eukaryotes excluding animals.

## Assimilatory sulfate reduction, sulfate => H2S (module M00176, complete in this genome)
(1) Sulfate => Adenylyl sulfate. ATP + Sulfate <=> Diphosphate + Adenylyl sulfate (R00529, EC 2.7.7.4). Catalysed by sulfate adenylyltransferase subunit 1: AT746_05220; sulfate adenylyltransferase subunit 2: AT746_05235.
(2) Adenylyl sulfate => 3'-Phosphoadenylyl sulfate. ATP + Adenylyl sulfate <=> ADP + 3'-Phosphoadenylyl sulfate (R00509, EC 2.7.1.25). Catalysed by adenylylsulfate kinase: AT746_05230.
(3) 3'-Phosphoadenylyl sulfate => Sulfite. Thioredoxin + 3'-Phosphoadenylyl sulfate <=> Thioredoxin disulfide + Sulfite + Adenosine 3',5'-bisphosphate (R02021, EC 1.8.4.8). Catalysed by phosphoadenosine phosphosulfate reductase: AT746_12500.
(4) Sulfite => Hydrogen sulfide. Hydrogen sulfide + 3 NADP+ + 3 H2O <=> Sulfite + 3 NADPH + 3 H+ (R00858, EC 1.8.1.2). Catalysed by sulfite reductase (NADPH) flavoprotein alpha-component: AT746_12510; sulfite reductase (NADPH) hemoprotein beta-component: AT746_12505.

## Further reactions
* Hydrogen sulfide => L-Cysteine. O-Acetyl-L-serine + Hydrogen sulfide <=> L-Cysteine + Acetate (R00897, EC 2.5.1.47). Catalysed by cysteine synthase: AT746_11600, AT746_11655, AT746_16285.

## Modules complete in this genome
* Cysteine biosynthesis, serine => cysteine (M00021)
* Assimilatory sulfate reduction, sulfate => H2S (M00176)
